Methane metabolism in Bacteroides fragilis CL03T12C07
Subsystem of AGORA2 Bacteroides fragilis CL03T12C07, a genome-scale metabolic model of Bacteroides fragilis CL03T12C07, version 2.01. It holds 3 reactions and 4 genes.

1. 6-phospho-3-hexuloisomerase (6P3HXI), EC 5.3.1.27
   D-arabino-6-Phospho-hex-3-ulose ⇌ D-Fructose 6-phosphate  (cytosol)
   Genes: WP_005787643.1 or HMPREF1067_RS05450

2. alpha,beta-Dihydroxyethyl-TPP:formaldehyde glycolaldehydetransferase (FALDGAT)
   alpha,beta-Dihydroxyethyl-ThDP + formaldehyde ⇌ glycerone + H+ + Thiamine diphosphate  (cytosol)
   Genes: WP_005791441.1 or WP_005785062.1

3. D-Xylulose-5-phosphate:formaldehyde glycolaldehydetransferase (X5PGAT)
   formaldehyde + D-xylulose 5-phosphate(2-) ⇌ glycerone + Glyceraldehyde 3-phosphate  (cytosol)
   Genes: WP_005791441.1 or WP_005785062.1